Alanine and aspartate metabolism in Bacillus subtilis subsp subtilis str BAB 1
Subsystem of AGORA2 Bacillus subtilis subsp subtilis str BAB 1, a genome-scale metabolic model of Bacillus subtilis subsp subtilis str BAB 1, version 2.01. It holds 10 reactions and 11 genes.

1. Alanine glyoxylate aminotransferase (irreversible) (AGTi), EC 2.6.1.44
   L-alanine + glyoxylate -> Glycine + Pyruvate  (cytosol)
   Genes: I653_RS15545 and I653_RS15545
   MetaNetX MNXR574

2. Alanine dehydrogenase (EC 1.4.1.1) (ALAD_R)
   L-alanine + H2O + NAD+ <-> H+ + NADH + Ammonium + Pyruvate  (cytosol)
   Genes: I653_RS15255
   MetaNetX MNXR81648

3. Alanine Racemase (ALAR), EC 5.1.1.1
   L-alanine <-> D-alanine  (cytosol)
   Genes: I653_RS09160 or I653_RS02500
   Rhea 20252; KEGG R00401; MetaNetX MNXR95693

4. D-alanine--D-alanine ligase (EC 6.3.2.4) (ALAALA)
   2 D-alanine + ATP -> ADP + D-Alanyl-D-alanine + H+ + phosphate  (cytosol)
   MetaNetX MNXR614

5. D-Amino acid dehydrogenase (DAAD), EC 1.4.99.1
   D-alanine + FAD + H2O -> FADH2 + Ammonium + Pyruvate  (cytosol)
   Genes: I653_RS15600
   MetaNetX MNXR82105

6. L-Asparagine Amidohydrolase / Cyanoamino Acid Metabolism / Nitrogen Metabolism Ec:3.5.1.1 Ec:3.5.1.38 (r0127)
   L-asparagine + H2O -> L-aspartate + Ammonium  (cytosol)
   Genes: I653_RS01515
   MetaNetX MNXR81754

7. Argininosuccinate Synthase (ARGSS), EC 6.3.4.5
   L-aspartate + ATP + L-citrulline -> AMP + N(omega)-(L-Arginino)succinate + H+ + Diphosphate  (cytosol)
   Genes: I653_RS13875
   Rhea 10935; KEGG R01954; MetaNetX MNXR95949

8. Argininosuccinate Lyase (ARGSL), EC 4.3.2.1
   N(omega)-(L-Arginino)succinate <-> L-arginine + Fumarate  (cytosol)
   Genes: I653_RS13870
   Rhea 24023; KEGG R01086; MetaNetX MNXR95948

9. L-aspartase (ASPT), EC 4.3.1.1
   L-aspartate -> Fumarate + Ammonium  (cytosol)
   Genes: I653_RS11195
   Rhea 16604; KEGG R00490; MetaNetX MNXR96099

10. Aspartate Transaminase (ASPTA), EC 2.6.1.1
   2-Oxoglutarate + L-aspartate <-> L-glutamate + Oxaloacetate  (cytosol)
   Genes: I653_RS02685 or I653_RS10610
   Rhea 21827; KEGG R00355; MetaNetX MNXR96079

Genes: I653_RS15545, I653_RS15255, I653_RS09160, I653_RS02500, I653_RS13870, I653_RS13875, I653_RS11195, I653_RS02685, I653_RS10610, I653_RS15600, I653_RS01515